# Glycine, serine and threonine metabolism - Ligilactobacillus salivarius UCC118
KEGG pathway lsl00260
Organism: Ligilactobacillus salivarius UCC118 (Prokaryotes > Bacteria > Bacilli > Ligilactobacillus)
Genes are placed on KEGG's reference pathway by orthology. The organism may not use every step.
Class: Metabolism > Amino acid metabolism

Serine is derived from 3-phospho-D-glycerate, an intermediate of glycolysis, and glycine is derived from serine. Threonine is an essential amino acid, which animals cannot synthesize. In bacteria and plants, threonine is derived from aspartate.

Threonine biosynthesis, aspartate => homoserine => threonine (module M00018, complete in this genome)
1) L-Aspartate => 4-Phospho-L-aspartate. ATP + L-Aspartate <=> ADP + 4-Phospho-L-aspartate (R00480, EC 2.7.2.4). Catalysed by aspartate kinase: lysC (LSL_1058).
2) 4-Phospho-L-aspartate => L-Aspartate 4-semialdehyde. L-Aspartate 4-semialdehyde + Orthophosphate + NADP+ <=> 4-Phospho-L-aspartate + NADPH + H+ (R02291, EC 1.2.1.11). Catalysed by aspartate-semialdehyde dehydrogenase: asd (LSL_0313).
3) L-Aspartate 4-semialdehyde <=> L-Homoserine. L-Homoserine + NAD+ <=> L-Aspartate 4-semialdehyde + NADH + H+ (R01773, EC 1.1.1.3). Catalysed by homoserine dehydrogenase: thrA (LSL_1519). Alternatively: L-Homoserine + NADP+ <=> L-Aspartate 4-semialdehyde + NADPH + H+ (R01775, EC 1.1.1.3). Catalysed by homoserine dehydrogenase: thrA.
4) L-Homoserine => O-Phospho-L-homoserine. ATP + L-Homoserine <=> ADP + O-Phospho-L-homoserine (R01771, EC 2.7.1.39). Catalysed by homoserine kinase: thrB (LSL_1518).
5) O-Phospho-L-homoserine => L-Threonine. O-Phospho-L-homoserine + H2O <=> L-Threonine + Orthophosphate (R01466, EC 4.2.3.1). Catalysed by threonine synthase: thrC (LSL_1521).

Serine biosynthesis, glycerate-3P => serine (module M00020, partly present)
1) 3-Phospho-D-glycerate <=> 3-Phosphonooxypyruvate. 3-Phospho-D-glycerate + NAD+ <=> 3-Phosphonooxypyruvate + NADH + H+ (R01513, EC 1.1.1.95). Catalysed by D-3-phosphoglycerate dehydrogenase / 2-oxoglutarate reductase: serA (LSL_0092).
2) 3-Phosphonooxypyruvate <=> O-Phospho-L-serine. O-Phospho-L-serine + 2-Oxoglutarate <=> 3-Phosphonooxypyruvate + L-Glutamate (R04173, EC 2.6.1.52). Catalysed by phosphoserine aminotransferase: serC (LSL_0091).
3) O-Phospho-L-serine => L-Serine. Reaction R00582. No gene is listed for this step.

Further reactions
- Glycine <=> L-Serine. 5,10-Methylenetetrahydrofolate + Glycine + H2O <=> Tetrahydrofolate + L-Serine (R00945, EC 2.1.2.1). Catalysed by glycine hydroxymethyltransferase: glyA (LSL_0878).
- L-Serine => Pyruvate. L-Serine <=> Pyruvate + Ammonia (R00220, EC 4.3.1.17). Catalysed by L-serine dehydratase: sdaA (LSL_1931), sdaB (LSL_1932).
- Dihydrolipoylprotein => Lipoylprotein. Dihydrolipoylprotein + NAD+ <=> Lipoylprotein + NADH + H+ (R03815, EC 1.8.1.4). Catalysed by dihydrolipoyl dehydrogenase: lpd (LSL_0156).
- D-Glycerate <=> Hydroxypyruvate. D-Glycerate + NAD+ <=> Hydroxypyruvate + NADH + H+ (R01388, EC 1.1.1.29). Catalysed by glycerate dehydrogenase: serA (LSL_1099).
- D-Glycerate => 2-Phospho-D-glycerate. D-Glycerate + ATP <=> 2-Phospho-D-glycerate + ADP (R08572, EC 2.7.1.165). Catalysed by glycerate 2-kinase: LSL_1707.
- 2-Phospho-D-glycerate <=> 3-Phospho-D-glycerate (R01518, EC 5.4.2.11). Catalysed by 2,3-bisphosphoglycerate-dependent phosphoglycerate mutase: gpmA (LSL_1255), gpmA (LSL_1498).

Modules complete in this genome
- Threonine biosynthesis, aspartate => homoserine => threonine (M00018)
